A KEGG organism pathway
Organism: Acinetobacter sp. LF10 (Prokaryotes > Bacteria > other Gammaproteobacteria > Acinetobacter)
Genes are placed on KEGG's reference pathway by orthology. The organism may not use every step.
Only part of this genome's gene assignments is listed here.

[Reactions]
- Propenoyl-CoA <=> 3-Hydroxypropionyl-CoA. 3-Hydroxypropionyl-CoA <=> Propenoyl-CoA + H2O (R03045, EC 4.2.1.17). Catalysed by 3-hydroxyacyl-CoA dehydrogenase / enoyl-CoA hydratase / 3-hydroxybutyryl-CoA epimerase / enoyl-CoA isomerase: fadB (ACN19N_14135).
- Oxaloacetate + Propanoyl-CoA <=> 2-Methylcitrate. 2-Methylcitrate + CoA <=> Propanoyl-CoA + Oxaloacetate + H2O (R00931, EC 2.3.3.5). Catalysed by 2-methylcitrate synthase: prpC (ACN19N_15175).
- 2-Methylcitrate => 2-Methyl-trans-aconitate. 2-Methylcitrate <=> 2-Methyl-trans-aconitate + H2O (R11263, EC 4.2.1.117). Catalysed by 2-methylcitrate dehydratase (2-methyl-trans-aconitate forming): acnD (ACN19N_15170).
- 2-Methyl-trans-aconitate <=> (Z)-But-2-ene-1,2,3-tricarboxylate (R11264, EC 5.3.3.-). Catalysed by 2-methylaconitate isomerase: prpF (ACN19N_11665).
- (2S,3R)-3-Hydroxybutane-1,2,3-tricarboxylate <=> Succinate. (2S,3R)-3-Hydroxybutane-1,2,3-tricarboxylate <=> Pyruvate + Succinate (R00409, EC 4.1.3.30). Catalysed by methylisocitrate lyase: prpB (ACN19N_15180).
- Propanoyl-CoA <=> Propionyladenylate. Propionyladenylate + CoA <=> AMP + Propanoyl-CoA (R00926, EC 6.2.1.1). Catalysed by acetyl-CoA synthetase: acs (ACN19N_00795).
- Propionyladenylate <=> Propanoate. ATP + Propanoate <=> Diphosphate + Propionyladenylate (R01354, EC 6.2.1.1). Catalysed by acetyl-CoA synthetase: acs.
- Propanoyl phosphate <=> Propanoyl-CoA. Propanoyl-CoA + Orthophosphate <=> Propanoyl phosphate + CoA (R00921, EC 2.3.1.8). Catalysed by phosphate acetyltransferase: pta (ACN19N_02310).
- Enzyme N6-(dihydrolipoyl)lysine => Enzyme N6-(lipoyl)lysine. Enzyme N6-(dihydrolipoyl)lysine + NAD+ <=> Enzyme N6-(lipoyl)lysine + NADH + H+ (R07618, EC 1.8.1.4). Catalysed by dihydrolipoyl dehydrogenase: lpdA (ACN19N_11340).
- beta-Alanine <=> 3-Oxopropanoate. beta-Alanine + 2-Oxoglutarate <=> 3-Oxopropanoate + L-Glutamate (R00908, EC 2.6.1.19). Catalysed by 4-aminobutyrate aminotransferase: gabT (ACN19N_00890).
- Acetyl-CoA => Malonyl-CoA. ATP + Acetyl-CoA + HCO3- <=> ADP + Orthophosphate + Malonyl-CoA (R00742, EC 6.4.1.2). Catalysed by acetyl-CoA carboxylase, biotin carboxylase subunit: accC (ACN19N_08670); acetyl-CoA carboxylase carboxyl transferase subunit beta: accD (ACN19N_12380); acetyl-CoA carboxylase biotin carboxyl carrier protein: accB (ACN19N_08665).
- Succinate <=> Succinyl-CoA. ATP + Succinate + CoA <=> ADP + Orthophosphate + Succinyl-CoA (R00405, EC 6.2.1.5). Catalysed by succinyl-CoA synthetase alpha subunit: sucD (ACN19N_11330); succinyl-CoA synthetase beta subunit: sucC (ACN19N_11335).

Name of this pathway: Propanoate metabolism - Acinetobacter sp. LF10
KEGG pathway aclf00640
Class: Metabolism > Carbohydrate metabolism

[Modules complete in this genome]
- Methylcitrate cycle (M00982)
